Serinicoccus-marinus (paromita98/RECONSTRUCTION-OF-GENOME-SCALE-METABOLIC-MODEL): dopamine degradation
Organism: Serinicoccus marinus
42 reactions and 11 genes.

- H2O + NADP + 2,5-Dioxopentanoate <=> 2 H+ + 2-Oxoglutarate + NADPH in the cytosol. 2,5-dioxopentanoate:NADP+ 5-oxidoreductase (EC 1.2.1.26), encoded by NZ_CP043808_1_1073696_1075090 or NZ_CP043808_1_1169361_1170830 or NZ_CP043808_1_118565_117198 or NZ_CP043808_1_1233613_1234986 or NZ_CP043808_1_1243230_1244666.
- H2O + NAD + Acetaldehyde => 2 H+ + NADH + Acetate in the cytosol. Acetaldehyde:NAD+ oxidoreductase (EC 1.2.1.5), encoded by NZ_CP043808_1_1169361_1170830 or NZ_CP043808_1_118565_117186 or NZ_CP043808_1_1243230_1244666.
- 2 H+ + NADH + beta-Alanine <=> H2O + NAD + 3-Aminopropanal in the cytosol. 3-aminopropanal:NAD+ oxidoreductase (EC 1.2.1.5), encoded by NZ_CP043808_1_1169361_1170830 or NZ_CP043808_1_118565_117186 or NZ_CP043808_1_1243230_1244666.
- H2O + NAD + D-Glyceraldehyde => 2 H+ + NADH + Glycerate in the cytosol. D-Glyceraldehyde:NAD+ oxidoreductase (EC 1.2.1.3, 1.1.1.70), encoded by NZ_CP043808_1_1169361_1170830 or NZ_CP043808_1_118565_117198 or NZ_CP043808_1_1243230_1244666.
- H2O + NADP + 4-Aminobutanal => 2 H+ + NADPH + GABA in the cytosol. 4-Aminobutyraldehyde:NAD+ oxidoreductase (EC 1.2.1.3, 1.1.1.70), encoded by NZ_CP043808_1_1169361_1170830 or NZ_CP043808_1_118565_117198 or NZ_CP043808_1_1243230_1244666.
- H2O + O2 + Tryptamine => H2O2 + NH3 + Indoleacetaldehyde in the cytosol. Tryptamine:oxygen oxidoreductase(deaminating)(flavin-containing) (EC 1.4.3.4, 1.4.3.9), no gene assigned.
- H2O + NAD + Indoleacetaldehyde <=> 2 H+ + NADH + Indoleacetate in the cytosol. Indole-3-acetaldehyde:NAD+ oxidoreductase (EC 1.2.1.3, 1.1.1.70), encoded by NZ_CP043808_1_1169361_1170830 or NZ_CP043808_1_118565_117198 or NZ_CP043808_1_1243230_1244666.
- H2O + O2 + Tyramine => H2O2 + NH3 + 4-Hydroxyphenylacetaldehyde in the cytosol. Tyramine:oxygen oxidoreductase(deaminating)(flavin-containing) (EC 1.4.3.4, 1.4.3.9), no gene assigned.
- H2O + O2 + Aminoacetone => H2O2 + NH3 + 2-Oxopropanal in the cytosol. Aminoacetone:oxygen oxidoreductase(deaminating)(flavin-containing) (EC 1.4.3.4, 1.4.3.9), no gene assigned.
- H2O + O2 + Arterenol => H2O2 + NH3 + 3,4-Dihydroxymandelaldehyde in the cytosol. 4-[(1R)-2-Amino-1-hydroxyethyl]-1,2-benzenediol:oxygen oxidoreductase(deaminating)(flavin-containing) (EC 1.4.3.4, 1.4.3.9), no gene assigned.
- H2O + NAD + 3,4-Dihydroxymandelaldehyde <=> 2 H+ + NADH + Dihydroxymandelic acid in the cytosol. 3,4-Dihydroxymandelaldehyde:NAD+ oxidoreductase (EC 1.2.1.5), encoded by NZ_CP043808_1_1169361_1170830 or NZ_CP043808_1_118565_117186 or NZ_CP043808_1_1243230_1244666.
- H2O + NAD + 4-Aminobutanal => 2 H+ + NADH + GABA in the cytosol. 4-aminobutanal:NAD+ 1-oxidoreductase (EC 1.2.1.3, 1.1.1.70), encoded by NZ_CP043808_1_1169361_1170830 or NZ_CP043808_1_118565_117198 or NZ_CP043808_1_1243230_1244666.
- H2O + O2 + Phenethylamine => H2O2 + NH3 + alpha-Tolualdehyde in the cytosol. Phenethylamine:oxygen oxidoreductase (deaminating) (EC 1.4.3.4, 1.4.3.9), no gene assigned.
- H2O + O2 + Serotonin => H2O2 + NH3 + 5-Hydroxyindoleacetaldehyde in the cytosol. 5-Hydroxytryptamine:oxygen oxidoreductase(deaminating)(flavin-containing) (EC 1.4.3.4, 1.4.3.9), no gene assigned.
- H2O + NAD + 5-Hydroxyindoleacetaldehyde <=> 2 H+ + NADH + 5-Hydroxyindoleacetate in the cytosol. 5-Hydroxyindoleacetaldehyde:NAD+ oxidoreductase (EC 1.2.1.3, 1.1.1.70), encoded by NZ_CP043808_1_1169361_1170830 or NZ_CP043808_1_118565_117198 or NZ_CP043808_1_1243230_1244666.
- H2O + O2 + L-Adrenaline => H2O2 + Methanamine + 3,4-Dihydroxymandelaldehyde in the cytosol. 4-[(1R)-1-Hydroxy-2-(methylamino)ethyl]-1,2-benzenediol:oxygen oxidoreductase(deaminating)(flavin-containing) (EC 1.4.3.4, 1.4.3.9), no gene assigned.
- H2O + NAD + 2-Propyn-1-al <=> 2 H+ + NADH + Propynoate in the cytosol. 2-Propyn-1-al:NAD+ oxidoreductase (EC 1.2.1.3, 1.1.1.70), encoded by NZ_CP043808_1_1169361_1170830 or NZ_CP043808_1_118565_117198 or NZ_CP043808_1_1243230_1244666.
- 2 H2O + NAD + Glucurone => 3 H+ + NADH + D-Glucarate in the cytosol. D-Glucuronolactone:NAD+ oxidoreductase (EC 1.2.1.3, 1.1.1.70), encoded by NZ_CP043808_1_1169361_1170830 or NZ_CP043808_1_118565_117198 or NZ_CP043808_1_1243230_1244666.
- H2O + NAD + 4-Trimethylammoniobutanal <=> 2 H+ + NADH + gamma-butyrobetaine in the cytosol. 4-Trimethylammoniobutanal:NAD+ 1-oxidoreductase (EC 1.2.1.47), encoded by NZ_CP043808_1_1169352_1170788 or NZ_CP043808_1_118565_117186 or NZ_CP043808_1_1233613_1234986 or NZ_CP043808_1_1243239_1244684.
- H2O + NAD + 3-Oxo-2-methylpropanoate <=> 2 H+ + NADH + Methylmalonate in the cytosol. (S)-Methylmalonate semialdehyde:NAD+ oxidoreductase (EC 1.2.1.3, 1.1.1.70), encoded by NZ_CP043808_1_1169361_1170830 or NZ_CP043808_1_118565_117198 or NZ_CP043808_1_1243230_1244666.
- H2O + O2 + N-Acetylputrescine => H2O2 + NH3 + N4-Acetylaminobutanal in the cytosol. N-Acetylputrescine:oxygen oxidoreductase(deaminating)(flavin-containing) (EC 1.4.3.4, 1.4.3.9), no gene assigned.
- H2O + NAD + N4-Acetylaminobutanal <=> 2 H+ + NADH + 4-Acetamidobutanoate in the cytosol. N4-Acetylaminobutanal:NAD+ oxidoreductase (EC 1.2.1.3, 1.1.1.70), encoded by NZ_CP043808_1_1169361_1170830 or NZ_CP043808_1_118565_117198 or NZ_CP043808_1_1243230_1244666.
- H2O + NAD + Imidazole acetaldehyde <=> 2 H+ + NADH + 4-Imidazoleacetate in the cytosol. Imidazole acetaldehyde:NAD+ oxidoreductase (EC 1.2.1.3, 1.1.1.70), encoded by NZ_CP043808_1_1169361_1170830 or NZ_CP043808_1_118565_117198 or NZ_CP043808_1_1243230_1244666.
- H2O + O2 + Dopamine => H2O2 + NH3 + Protocatechuatealdehyde in the cytosol. 4-(2-Aminoethyl)-1,2-benzenediol:oxygen oxidoreductase(deaminating)(flavin-containing) (EC 1.4.3.4, 1.4.3.9), no gene assigned.
- H2O + NAD + Protocatechuatealdehyde <=> 2 H+ + NADH + Homoprotocatechuate in the cytosol. 3,4-Dihydroxyphenylacetaldehyde:NAD+ oxidoreductase (EC 1.2.1.5), encoded by NZ_CP043808_1_1169361_1170830 or NZ_CP043808_1_118433_117195 or NZ_CP043808_1_1233808_1234938 or NZ_CP043808_1_1243218_1244645.
- H2O + NAD + 3alpha,7alpha-Dihydroxy-5beta-cholestan-26-al <=> 2 H+ + NADH + 3alpha,7alpha-Dihydroxy-5beta-cholestanate in the cytosol. 3alpha,7alpha-Dihydroxy-5beta-cholestan-26-al:NAD+ oxidoreductase (EC 1.2.1.3, 1.1.1.70), encoded by NZ_CP043808_1_1169361_1170830 or NZ_CP043808_1_118565_117198 or NZ_CP043808_1_1243230_1244666.
- H2O + O2 + 3-Methylhistamine => H2O2 + NH3 + Methylimidazoleacetaldehyde in the cytosol. N-Methylhistamine:oxygen oxidoreductase (deaminating) (copper-containing) (EC 1.4.3.4, 1.4.3.9), no gene assigned.
- H2O + O2 + 3-Methoxytyramine => H2O2 + NH3 + 3-Methoxy-4-hydroxyphenylacetaldehyde in the cytosol. 3-Methoxytyramine:oxygen oxidoreductase (deaminating) (copper-containing) (EC 1.4.3.4, 1.4.3.9), no gene assigned.
- H2O + O2 + L-Normetanephrine => H2O2 + NH3 + 3-Methoxy-4-hydroxyphenylglycolaldehyde in the cytosol. L-Normetanephrine:oxygen oxidoreductase (deaminating) (copper-containing) (EC 1.4.3.4, 1.4.3.9), no gene assigned.
- H2O + NAD + 3-Methoxy-4-hydroxyphenylglycolaldehyde <=> 2 H+ + NADH + Vanillylmandelic acid in the cytosol. 3-Methoxy-4-hydroxyphenylglycolaldehyde:NAD+ oxidoreductase (EC 1.2.1.5), encoded by NZ_CP043808_1_1169361_1170830 or NZ_CP043808_1_118565_117186 or NZ_CP043808_1_1243230_1244666.
- H2O + O2 + L-Metanephrine => H2O2 + Methanamine + 3-Methoxy-4-hydroxyphenylglycolaldehyde in the cytosol. L-Metanephrine:oxygen oxidoreductase (deaminating) (flavin-containing) (EC 1.4.3.4, 1.4.3.9), no gene assigned.
- O2 + 3-Hydroxykynurenamine => H2O2 + NH3 + Quinoline-4,8-diol in the cytosol. 3-Hydroxykynurenamine:oxygen oxidoreductase(deaminating)(flavin-containing) (EC 1.4.3.4, 1.4.3.9), no gene assigned.
- O2 + 5-Hydroxykynurenamine => H2O2 + NH3 + Quinoline-4,6-diol in the cytosol. 5-Hydroxykynurenamine:oxygen oxidoreductase(deaminating)(flavin-containing) (EC 1.4.3.4, 1.4.3.9), no gene assigned.
- H2O + NAD + 2-Chloroethanal <=> 2 H+ + NADH + Chloroacetic acid in the cytosol. Chloroacetaldehyde:NAD+ oxidoreductase (EC 1.2.1.3, 1.1.1.70), encoded by NZ_CP043808_1_1169361_1170830 or NZ_CP043808_1_118565_117198 or NZ_CP043808_1_1243230_1244666.
- H2O + NAD + Perillaldehyde <=> 2 H+ + NADH + Perillic acid in the cytosol. Aldehyde:NAD+ oxidoreductase (EC 1.2.1.3, 1.1.1.70), encoded by NZ_CP043808_1_1169361_1170830 or NZ_CP043808_1_118565_117198 or NZ_CP043808_1_1243230_1244666.
- 3-phosphoadenylylsulfate + Phenol => H+ + Adenosine 3-5-bisphosphate + Arylsulfate in the cytosol. 3'-Phosphoadenylylsulfate:phenol sulfotransferase (EC 2.8.2.1), no gene assigned.
- H2O + NAD + octanal <=> 2 H+ + NADH + octanoate in the cytosol. 1-octanal dehydrogenase (NAD+) (EC 1.2.1.3, 1.1.1.70), encoded by NZ_CP043808_1_1169361_1170830 or NZ_CP043808_1_118565_117198 or NZ_CP043808_1_1243230_1244666.
- H2O + NAD + 1-Octanal <=> 2 H+ + NADH + octanoate in the cytosol. fatty aldehyde dehydrogenase (EC 1.2.1.3, 1.1.1.70), encoded by NZ_CP043808_1_1169361_1170830 or NZ_CP043808_1_118565_117198 or NZ_CP043808_1_1243230_1244666.
- H2O + O2 + Didemethylcitalopram => H2O2 + NH3 + Citalopram aldehyde in the cytosol. didemethylcitalopram:oxygen oxidoreductase(deaminating)(flavin-containing) (EC 1.4.3.4, 1.4.3.9), no gene assigned.
- H2O + O2 + Citalopram => H2O2 + Citalopram aldehyde + (CH3)2NH in the cytosol. Citalopram:oxygen oxidoreductase(deaminating)(flavin-containing) (EC 1.4.3.4, 1.4.3.9), no gene assigned.
- H2O + O2 + Demethylcitalopram => H2O2 + Methanamine + Citalopram aldehyde in the cytosol. Demethylcitalopram:oxygen oxidoreductase(deaminating)(flavin-containing) (EC 1.4.3.4, 1.4.3.9), no gene assigned.
- H2O + NAD + 3-Butyn-1-al <=> 2 H+ + NADH + 3-Butynoate in the cytosol. 3-Butyn-1-al:NAD+ oxidoreductase (EC 1.2.1.3, 1.1.1.70), encoded by NZ_CP043808_1_1169361_1170830 or NZ_CP043808_1_118565_117198 or NZ_CP043808_1_1243230_1244666.

Genes: NZ_CP043808_1_1073696_1075090, NZ_CP043808_1_1169361_1170830, NZ_CP043808_1_118565_117198, NZ_CP043808_1_1233613_1234986, NZ_CP043808_1_1243230_1244666, NZ_CP043808_1_118565_117186, NZ_CP043808_1_1169352_1170788, NZ_CP043808_1_1243239_1244684, NZ_CP043808_1_118433_117195, NZ_CP043808_1_1233808_1234938, NZ_CP043808_1_1243218_1244645